One subsystem of LPL_AU3 (Devlin-Moyer/macaw), a genome-scale metabolic model of Lactiplantibacillus plantarum WCFS1: 20 reactions and 12 genes.

reaction | equation | compartment | EC | gene rule | PMID
Purine-nucleoside phosphorylase (Deoxyguanosine) | Deoxyguanosine + Phosphate <-> 2-Deoxy-D-ribose 1-phosphate + Guanine | cytosol | 2.4.2.1, 2.4.2.4 | lp_0125 | -
Purine-nucleoside phosphorylase (Deoxyinosine) | Deoxyinosine + Phosphate <-> 2-Deoxy-D-ribose 1-phosphate + Hypoxanthine | cytosol | 2.4.2.1, 2.4.2.4 | lp_0125 | -
Deoxyuridine phosphorylase | Deoxyuridine + Phosphate <-> Uracil + 2-Deoxy-D-ribose 1-phosphate | cytosol | 2.4.2.1, 2.4.2.2, 2.4.2.3 | lp_0125 | -
Dihydrouracil dehydrogenase (NADP) | 5,6-dihydrouracil + NADP+ <-> H+ + NADPH + Uracil | cytosol | 1.3.1.2 | lp_2699 | -
Hypoxanthine phosphoribosyltransferase (Hypoxanthine) | Hypoxanthine + 5-Phospho-alpha-D-ribose 1-diphosphate -> IMP C10H11N4O8P + Diphosphate | cytosol | 2.4.2.8 | lp_0546 | -
IMP dehydrogenase | H2O + IMP C10H11N4O8P + NAD+ -> Xanthosine 5'-phosphate + NADH + H+ | cytosol | 1.1.1.205 | (lp_3271) or (lp_3194) | -
GMP synthase | L-Glutamine + H2O + ATP C10H12N5O13P3 + Xanthosine 5'-phosphate -> AMP C10H12N5O7P + Diphosphate + L-Glutamate + GMP C10H12N5O8P + 2 H+ | cytosol | 6.3.5.2 | lp_0914 | -
GMP synthase | ATP C10H12N5O13P3 + Ammonium + Xanthosine 5'-phosphate -> Diphosphate + AMP C10H12N5O7P + GMP C10H12N5O8P + 2 H+ | cytosol | 6.3.5.2 | lp_0914 | -
Guanine phosphoribosyltransferase | Guanine + 5-Phospho-alpha-D-ribose 1-diphosphate -> GMP C10H12N5O8P + Diphosphate | cytosol | 2.4.2.22, 2.4.2.7, 2.4.2.8 | (lp_2086) or (lp_0546) | -
Uridine kinase  ATPUridine | Uridine + ATP C10H12N5O13P3 -> H+ + ADP C10H12N5O10P2 + UMP C9H11N2O9P | cytosol | 2.7.1.213, 2.7.1.48 | lp_1562 | -
ITP:cytidine 5'-phosphotransferase | Cytidine + ITP C10H11N4O14P3 -> CMP C9H12N3O8P + H+ + IDP C10H11N4O11P2 | cytosol | 2.7.1.48 | lp_1562 | -
ATP:cytidine 5'-phosphotransferase | ATP C10H12N5O13P3 + Cytidine -> ADP C10H12N5O10P2 + CMP C9H12N3O8P + H+ | cytosol | 2.7.1.213, 2.7.1.48 | lp_1562 | -
Deoxyuridine kinase (ATP:Deoxyuridine) | ATP C10H12N5O13P3 + Deoxyuridine -> H+ + ADP C10H12N5O10P2 + DUMP C9H11N2O8P | cytosol | 2.7.1.145, 2.7.1.21 | lp_2379 | -
Orotate phosphoribosyltransferase | Orotidine 5'-phosphate + Diphosphate <-> 5-Phospho-alpha-D-ribose 1-diphosphate + Orotate C5H3N2O4 | cytosol | 2.4.2.10 | lp_2697 | -
Adenine phosphoribosyltransferase | Adenine + 5-Phospho-alpha-D-ribose 1-diphosphate -> Diphosphate + AMP C10H12N5O7P | cytosol | 2.4.2.7, 2.4.2.8 | lp_2086 | -
Xanthine phosphoribosyltransferase | 5-Phospho-alpha-D-ribose 1-diphosphate + Xanthine -> Xanthosine 5'-phosphate + Diphosphate | cytosol | 2.4.2.22, 2.4.2.8 | (lp_0546) or (lp_1139) | -
Cytidine kinase (GTP) | Cytidine + GTP C10H12N5O14P3 -> CMP C9H12N3O8P + GDP C10H12N5O11P2 + H+ | cytosol | 2.7.1.213, 2.7.1.48 | lp_1562 | -
Uridine kinase (GTP:Uridine) | GTP C10H12N5O14P3 + Uridine -> GDP C10H12N5O11P2 + H+ + UMP C9H11N2O9P | cytosol | 2.7.1.48 | lp_1562 | -
Thymidine kinase (ATP:thymidine) | ATP C10H12N5O13P3 + Thymidine C10H14N2O5 -> ADP C10H12N5O10P2 + DTMP C10H13N2O8P + H+ | cytosol | 2.7.1.145, 2.7.1.21 | (lp_2379) or (lp_0703) | -
Uridine kinase (ITP:Uridine) | ITP C10H11N4O14P3 + Uridine -> H+ + IDP C10H11N4O11P2 + UMP C9H11N2O9P | cytosol | 2.7.1.48 | lp_1562 | -

Genes: lp_0125, lp_0914, lp_3271, lp_3194, lp_2086, lp_0546, lp_1562, lp_2379, lp_2697, lp_1139, lp_2699, lp_0703

Subsystem: map00983